A KEGG organism pathway
Organism: Methanosarcina sp. 795 (Prokaryotes > Archaea > Methanobacteriota > Methanosarcina)
The steps and any description are KEGG's general ones. This genome's genes are matched to them by orthology.
Only part of this genome's gene assignments is listed here.

Reactions
  7-Carboxy-7-carbaguanine => 7-Cyano-7-carbaguanine. 2 ATP + Ammonia + 7-Carboxy-7-carbaguanine <=> 2 AMP + 2 Diphosphate + 7-Cyano-7-carbaguanine (R09978, EC 6.3.4.20). Catalysed by 7-cyano-7-deazaguanine synthase: AAY43_05640.
  Molybdopterin => Adenylated molybdopterin. ATP + Molybdopterin <=> Diphosphate + Adenylated molybdopterin (R09726, EC 2.7.7.75). Catalysed by molybdopterin adenylyltransferase: AAY43_03825.
  5-Phospho-alpha-D-ribose 1-diphosphate + 4-Hydroxybenzoate => 4-(beta-D-Ribofuranosyl)phenol 5'-phosphate. 5-Phospho-alpha-D-ribose 1-diphosphate + 4-Hydroxybenzoate <=> 4-(beta-D-Ribofuranosyl)phenol 5'-phosphate + CO2 + Diphosphate (R11102, EC 2.4.2.54). Catalysed by beta-ribofuranosylaminobenzene 5'-phosphate synthase: AAY43_04945.

The pathway described above: Folate biosynthesis - Methanosarcina sp. 795
KEGG pathway metw00790
Class: Metabolism > Metabolism of cofactors and vitamins
